Transport in an organism or community that the file does not name (part 2 of 2)
Subsystem of SRR9219977.asm1 (Gibbons-Lab/2021_microbiome_course_data), a genome-scale metabolic model of an organism or community that the file does not name. It holds 161 reactions and 132 genes.
The model file names no subsystems; reactions are grouped by the subsystem or pathway that their identifiers have in BiGG, VMH, KEGG or MetaCyc, so a group may be only a fragment of its pathway.

reaction | equation | compartment | EC | gene rule | PMID
Mannotriose transport via ABC transporter | ATP [cytosol] + H2O [cytosol] + Mannotriose (beta-1,4) [extracellular space] => ADP [cytosol] + H+ [cytosol] + Mannotriose (beta-1,4) [cytosol] + Phosphate [cytosol] | several | - | k141_448_192 and k141_448_193 | -
D-mannose transport via PEP:Pyr PTS | D-Mannose [extracellular space] + Phosphoenolpyruvate [cytosol] => D-Mannose 6-phosphate [cytosol] + Pyruvate [cytosol] | several | - | k141_448_328 or k141_61_1 or k141_61_2 or (k141_448_125 and k141_448_328) or (k141_448_328 and k141_61_1) or (k141_448_328 and k141_61_2) or (k141_61_1 and k141_61_2) | -
Melibiose transport via ABC system (import) | ATP [cytosol] + H2O [cytosol] + Melibiose [extracellular space] => ADP [cytosol] + H+ [cytosol] + Melibiose [cytosol] + Phosphate [cytosol] | several | - | k141_351_28 and k141_351_29 | -
D-methionine transport via ABC system | ATP [cytosol] + H2O [cytosol] + D-Methionine [extracellular space] => ADP [cytosol] + H+ [cytosol] + D-Methionine [cytosol] + Phosphate [cytosol] | several | - | (k141_114_36 and k141_114_37 and k141_253_24) or (k141_114_37 and k141_114_38 and k141_253_22) or (k141_114_37 and k141_253_22 and k141_253_24) or (k141_138_3 and k141_138_4 and k141_138_6 and k141_448_7) | -
L-Methionine S-oxide transport via ABC system | ATP [cytosol] + H2O [cytosol] + L-Methionine Sulfoxide [extracellular space] => ADP [cytosol] + H+ [cytosol] + L-Methionine Sulfoxide [cytosol] + Phosphate [cytosol] | several | - | k141_114_38 and k141_253_22 | -
L-Methionine R-oxide transport via ABC system | ATP [cytosol] + H2O [cytosol] + L-methionine-R-sulfoxide [extracellular space] => ADP [cytosol] + H+ [cytosol] + L-methionine-R-sulfoxide [cytosol] + Phosphate [cytosol] | several | - | k141_114_38 and k141_253_22 | -
L methionine R oxide transport via ABC system | ATP [cytosol] + H2O [cytosol] + L methionine R oxide [extracellular space] => ADP [cytosol] + H+ [cytosol] + L methionine R oxide [cytosol] + Phosphate [cytosol] | several | - | (k141_114_37 and k141_253_22 and k141_253_24) or (k141_138_3 and k141_138_4 and k141_138_6 and k141_448_7) | -
L methionine S oxide transport via ABC system | ATP [cytosol] + H2O [cytosol] + L Methionine S oxide [extracellular space] => ADP [cytosol] + H+ [cytosol] + L Methionine S oxide [cytosol] + Phosphate [cytosol] | several | - | (k141_114_37 and k141_253_22 and k141_253_24) or (k141_138_3 and k141_138_4 and k141_138_6 and k141_448_7) | -
L-methionine transport via ABC system | ATP [cytosol] + H2O [cytosol] + L-Methionine [extracellular space] => ADP [cytosol] + H+ [cytosol] + L-Methionine [cytosol] + Phosphate [cytosol] | several | - | k141_114_126 or k141_114_127 or k141_114_349 or k141_138_3 or k141_138_4 or (k141_114_36 and k141_253_24) or (k141_253_22 and k141_253_24) or (k141_114_36 and k141_114_37 and k141_253_24) or (k141_114_37 and k141_114_38 and k141_253_22) or (k141_114_37 and k141_253_22 and k141_253_24) or (k141_138_3 and k141_138_4 and k141_138_6 and k141_448_7) | -
Mannitol transport via PEP:Pyr PTS | D-Mannitol [extracellular space] + Phosphoenolpyruvate [cytosol] => D-Mannitol 1-phosphate [cytosol] + Pyruvate [cytosol] | several | - | k141_448_328 | -
Methanesulfonate transport via ABC system | ATP [cytosol] + H2O [cytosol] + Methanesulfonate [extracellular space] => ADP [cytosol] + H+ [cytosol] + Methanesulfonate [cytosol] + Phosphate [cytosol] | several | - | k141_448_70 | -
Sodium proton antiporter (H:NA is 2) | 2 H+ [extracellular space] + Sodium [cytosol] => 2 H+ [cytosol] + Sodium [extracellular space] | several | - | k141_277_98 or (k141_114_173 and k141_277_98) | -
L phenylalanine reversible transport via proton symport | H+ [extracellular space] + L-Phenylalanine [extracellular space] => H+ [cytosol] + L-Phenylalanine [cytosol] | several | - | k141_448_425 or (k141_277_96 and k141_448_198) | -
Phosphate transport via ABC system | ATP [cytosol] + H2O [cytosol] + Phosphate [extracellular space] => ADP [cytosol] + H+ [cytosol] + 2 Phosphate [cytosol] | several | 3.6.3.27 | k141_448_214 or k141_448_215 or k141_448_216 or (k141_448_214 and k141_448_215) or (k141_448_214 and k141_448_216) or (k141_448_214 and k141_448_215 and k141_448_216) or (k141_448_214 and k141_448_215 and k141_448_217) or (k141_448_214 and k141_448_215 and k141_448_216 and k141_448_217) | -
Propanoyl phosphate transport (transport mechanism unknown - evidence from biolog data) | Propanoyl phosphate [extracellular space] <=> Propanoyl phosphate [cytosol] | several | - | - | -
Diphosphate transport in via ABC system | ATP [cytosol] + H2O [cytosol] + Diphosphate [extracellular space] => ADP [cytosol] + H+ [cytosol] + Phosphate [cytosol] + Diphosphate [cytosol] | several | - | k141_448_214 | -
Tripeptide Opp3 transport | ATP [cytosol] + H2O [cytosol] + Proline-histidine-glutamine tripeptide [extracellular space] => ADP [cytosol] + H+ [cytosol] + Phosphate [cytosol] + Proline-histidine-glutamine tripeptide [cytosol] | several | - | k141_114_15 and k141_253_88 and k141_253_89 and k141_448_193 | -
L-proline transport via ABC system | ATP [cytosol] + H2O [cytosol] + L-Proline [extracellular space] => ADP [cytosol] + H+ [cytosol] + Phosphate [cytosol] + L-Proline [cytosol] | several | - | k141_114_126 or k141_114_127 or k141_114_349 or k141_138_3 or k141_138_4 or k141_253_190 or (k141_114_544 and k141_253_24) or (k141_253_23 and k141_253_24) | -
Putrescine transport via ABC system | ATP [cytosol] + H2O [cytosol] + Putrescine [extracellular space] => ADP [cytosol] + H+ [cytosol] + Phosphate [cytosol] + Putrescine [cytosol] | several | 3.6.3.31 | k141_448_13 or k141_448_305 or (k141_138_9 and k141_324_19) or (k141_272_8 and k141_448_42) or (k141_448_13 and k141_448_384) | -
Agmatine/putrescine antiporter (periplasm) | Agmatine [periplasm] + Putrescine [cytosol] <=> Agmatine [cytosol] + Putrescine [periplasm] | several | - | k141_277_96 | -
Riboflavin transport in via proton symport | H+ [extracellular space] + Riboflavin C17H20N4O6 [extracellular space] => H+ [cytosol] + Riboflavin C17H20N4O6 [cytosol] | several | - | k141_114_157 and k141_114_550 | -
L-Rhamnose transport (transport mechanism unknown - evidence from biolog data) | L-Rhamnose [extracellular space] <=> L-Rhamnose [cytosol] | several | - | - | -
L-rhamnose transport (ATP-dependent) | ATP [cytosol] + H2O [cytosol] + L-Rhamnose [extracellular space] => ADP [cytosol] + H+ [cytosol] + Phosphate [cytosol] + L-Rhamnose [cytosol] | several | - | k141_253_118 and k141_253_210 and k141_253_88 and k141_253_89 | -
Tripeptide transport | ATP [cytosol] + H2O [cytosol] + Serine-glutamine-glycine tripeptide [extracellular space] => ADP [cytosol] + H+ [cytosol] + Phosphate [cytosol] + Serine-glutamine-glycine tripeptide [cytosol] | several | - | k141_114_15 and k141_253_88 and k141_253_89 and k141_448_193 | -
L-serine transport via ABC system (periplasm) | ATP [cytosol] + H2O [cytosol] + L-Serine [periplasm] => ADP [cytosol] + H+ [cytosol] + Phosphate [cytosol] + L-Serine [cytosol] | several | - | k141_448_28 and k141_448_29 and k141_448_30 and k141_448_31 | -
L serine reversible transport via proton symport | H+ [extracellular space] + L-Serine [extracellular space] => H+ [cytosol] + L-Serine [cytosol] | several | - | k141_277_96 or k141_448_425 | -
SKMt2 | H+ [extracellular space] + Shikimate [extracellular space] => H+ [cytosol] + Shikimate [cytosol] | several | - | k141_277_89 | -
Siderophore Mediated Iron Acquisition: Staphyloferrin A transport via ABC | ATP [cytosol] + H2O [cytosol] + Iron bound extracellular staphyloferrin B [extracellular space] => ADP [cytosol] + Fe2+ [cytosol] + H+ [cytosol] + Phosphate [cytosol] + Staphyloferrin B [cytosol] | several | - | k141_114_231 | -
STFRNBt | Staphyloferrin B [cytosol] => Staphyloferrin B [extracellular space] | several | - | - | -
Siderophore Mediated Iron Acquisition: Staphyloferrin B transport via ABC | ATP [cytosol] + H2O [cytosol] + Iron bound extracellular staphyloferrin A [extracellular space] => ADP [cytosol] + Fe2+ [cytosol] + H+ [cytosol] + Phosphate [cytosol] + Staphyloferrin A [cytosol] | several | - | k141_114_231 | -
Siderophore Mediated Iron Acquisition: Staphyloferrin A export | ATP [cytosol] + H2O [cytosol] + Staphyloferrin A [cytosol] => ADP [cytosol] + H+ [cytosol] + Phosphate [cytosol] + Staphyloferrin A [extracellular space] | several | - | k141_114_231 | -
Spermidine transport via ABC system | ATP [cytosol] + H2O [cytosol] + Spermidine [extracellular space] => ADP [cytosol] + H+ [cytosol] + Phosphate [cytosol] + Spermidine [cytosol] | several | 3.6.3.31 | k141_448_13 or k141_448_305 or k141_448_384 or (k141_138_9 and k141_324_19) or (k141_272_8 and k141_448_42) | -
Sucrose ABC transporter (periplasm) | ATP [cytosol] + H2O [cytosol] + Sucrose [periplasm] => ADP [cytosol] + H+ [cytosol] + Phosphate [cytosol] + Sucrose [cytosol] | several | - | k141_255_21 and k141_272_23 and k141_448_384 | -
Sucrose transport via PEP:Pyr PTS | Phosphoenolpyruvate [cytosol] + Sucrose [extracellular space] => Pyruvate [cytosol] + Sucrose 6-phosphate [cytosol] | several | - | k141_448_125 or k141_448_328 or (k141_448_125 and k141_448_328) | -
Sulfate transport via ABC system | ATP [cytosol] + H2O [cytosol] + Sulfate [extracellular space] => ADP [cytosol] + H+ [cytosol] + Phosphate [cytosol] + Sulfate [cytosol] | several | 3.6.3.25 | k141_253_255 or k141_448_305 | -
Sulfur diffusion | Sulfur [extracellular space] <=> Sulfur [cytosol] | several | - | none (spontaneous) | -
Tartrate/succinate antiporter | Succinate [cytosol] + L-tartrate [extracellular space] <=> Succinate [extracellular space] + L-tartrate [cytosol] | several | - | - | -
Taurine transport via ABC system | ATP [cytosol] + H2O [cytosol] + Taurine [extracellular space] => ADP [cytosol] + H+ [cytosol] + Phosphate [cytosol] + Taurine [cytosol] | several | 3.6.3.36 | k141_114_394 or k141_114_537 or k141_448_70 | -
Thiamine transport via ABC system | ATP [cytosol] + H2O [cytosol] + Thiamin [extracellular space] => ADP [cytosol] + H+ [cytosol] + Phosphate [cytosol] + Thiamin [cytosol] | several | - | k141_114_537 and k141_114_538 | -
L threonine reversible transport via proton symport | H+ [extracellular space] + L-Threonine [extracellular space] => H+ [cytosol] + L-Threonine [cytosol] | several | - | k141_448_425 | -
Trehalose  transport via ABC system | ATP [cytosol] + H2O [cytosol] + Trehalose [extracellular space] => ADP [cytosol] + H+ [cytosol] + Phosphate [cytosol] + Trehalose [cytosol] | several | - | k141_351_28 or (k141_272_23 and k141_448_385 and k141_495_35) | -
Trehalose transport via PEP:Pyr PTS | Phosphoenolpyruvate [cytosol] + Trehalose [extracellular space] => Pyruvate [cytosol] + Alpha,alpha'-Trehalose 6-phosphate [cytosol] | several | 2.7.1.69 | k141_448_328 or (k141_448_125 and k141_448_328) | -
L tryptophan reversible transport via proton symport | H+ [extracellular space] + L-Tryptophan [extracellular space] => H+ [cytosol] + L-Tryptophan [cytosol] | several | - | k141_277_96 or k141_448_425 | -
Thiosulfate transport via ABC system | ATP [cytosol] + H2O [cytosol] + Thiosulfate [extracellular space] => ADP [cytosol] + H+ [cytosol] + Phosphate [cytosol] + Thiosulfate [cytosol] | several | 3.6.3.25 | k141_253_255 | -
Trithionate transport | Trithionate [extracellular space] => Trithionate [periplasm] | several | - | - | -
L tyrosine reversible transport via proton symport | H+ [extracellular space] + L-Tyrosine [extracellular space] => H+ [cytosol] + L-Tyrosine [cytosol] | several | - | k141_277_96 or k141_448_425 | -
Urate permease | H+ [extracellular space] + Urate [extracellular space] => H+ [cytosol] + Urate [cytosol] | several | - | k141_114_255 or k141_114_320 | -
Uracil transport in via proton symport | H+ [extracellular space] + Uracil [extracellular space] => H+ [cytosol] + Uracil [cytosol] | several | - | k141_114_180 or k141_114_320 | -
L-valine transport via ABC system | ATP [cytosol] + H2O [cytosol] + L-Valine [extracellular space] => ADP [cytosol] + H+ [cytosol] + Phosphate [cytosol] + L-Valine [cytosol] | several | - | k141_114_126 or k141_114_127 or k141_114_349 or k141_138_3 or k141_138_4 or (k141_448_28 and k141_448_29 and k141_448_30 and k141_448_31) | -
L valine reversible transport via proton symport | H+ [extracellular space] + L-Valine [extracellular space] => H+ [cytosol] + L-Valine [cytosol] | several | - | k141_114_195 or k141_114_22 or (k141_114_195 and k141_114_196) | -
Xanthine transport in via proton symport | H+ [extracellular space] + Xanthine [extracellular space] => H+ [cytosol] + Xanthine [cytosol] | several | - | k141_114_255 | -
Xylotriose ABC transport | ATP [cytosol] + H2O [cytosol] + Xylotriose [extracellular space] => ADP [cytosol] + H+ [cytosol] + Phosphate [cytosol] + Xylotriose [cytosol] | several | - | k141_448_190 and k141_448_191 and k141_448_193 and k141_448_194 | -
Oligo-xylan ABC transport | ATP [cytosol] + H2O [cytosol] + Xylan (4 backbone units, 1 glcur side chain) [extracellular space] => ADP [cytosol] + H+ [cytosol] + Phosphate [cytosol] + Xylan (4 backbone units, 1 glcur side chain) [cytosol] | several | - | (k141_114_11 and k141_253_118 and k141_253_88 and k141_253_89) or (k141_448_190 and k141_448_191 and k141_448_193 and k141_448_194) | -
Xylobiose ABC transport | ATP [cytosol] + H2O [cytosol] + Xylobiose [extracellular space] => ADP [cytosol] + H+ [cytosol] + Phosphate [cytosol] + Xylobiose [cytosol] | several | - | k141_448_190 and k141_448_191 and k141_448_193 and k141_448_194 | -
D-xylose transport via ABC system | ATP [cytosol] + H2O [cytosol] + D-Xylose [extracellular space] => ADP [cytosol] + H+ [cytosol] + Phosphate [cytosol] + D-Xylose [cytosol] | several | - | k141_114_139 or (k141_114_11 and k141_253_118 and k141_253_88 and k141_253_89) or (k141_448_190 and k141_448_191 and k141_448_193 and k141_448_194) | -
D-xylose transport in via proton symport | H+ [extracellular space] + D-Xylose [extracellular space] => H+ [cytosol] + D-Xylose [cytosol] | several | - | k141_138_9 | -
Facilitated diffusion | Folate [extracellular space] => Folate [cytosol] | several | - | k141_114_157 and k141_114_550 | -
Acetoin transport via ABC system | R Acetoin [extracellular space] + ATP [cytosol] + H2O [cytosol] => R Acetoin [cytosol] + ADP [cytosol] + H+ [cytosol] + Phosphate [cytosol] | several | - | k141_114_160 or (k141_114_46 and k141_114_48 and k141_114_496) | -
Acetoin efflux  via ABC system | R Acetoin [cytosol] + ATP [cytosol] + H2O [cytosol] => R Acetoin [extracellular space] + ADP [cytosol] + H+ [cytosol] + Phosphate [cytosol] | several | - | k141_114_46 and k141_114_48 and k141_114_496 | -
Cadminum transport out via antiport | Cadmium [cytosol] + H+ [extracellular space] + Potassium [extracellular space] => Cadmium [extracellular space] + H+ [cytosol] + Potassium [cytosol] | several | - | k141_253_143 | -
Potassium transport via uniport (facilitated diffusion) | Potassium [extracellular space] <=> Potassium [cytosol] | several | - | k141_114_502 | -
Ammonium transport out via K+ antiport | Potassium [cytosol] + Ammonium [extracellular space] => Potassium [extracellular space] + Ammonium [cytosol] | several | - | k141_448_396 | -
Zinc transport out via antiport | H+ [extracellular space] + Potassium [extracellular space] + Zinc [cytosol] => H+ [cytosol] + Potassium [cytosol] + Zinc [extracellular space] | several | - | k141_253_143 | -
Zinc transport via ABC system | ATP [cytosol] + H2O [cytosol] + Zinc [extracellular space] => ADP [cytosol] + H+ [cytosol] + Phosphate [cytosol] + Zinc [cytosol] | several | 3.6.3.5 | k141_114_231 or k141_114_325 or k141_324_19 or k141_338_4 or (k141_114_230 and k141_114_231) or (k141_114_11 and k141_114_12 and k141_114_14) | -
Cobalt (Co+2) transport via diffusion (extracellular to cytoplasm) | Co2+ [cytosol] <=> Co2+ [extracellular space] | several | - | k141_114_368 | -
Cobalt transport via ABC system | ATP [cytosol] + Co2+ [extracellular space] + H2O [cytosol] => ADP [cytosol] + Co2+ [cytosol] + H+ [cytosol] + Phosphate [cytosol] | several | - | k141_114_157 or k141_114_550 or (k141_114_11 and k141_114_12 and k141_114_14) | -
Copper transport via ABC system | ATP [cytosol] + Copper [extracellular space] + H2O [cytosol] => ADP [cytosol] + Copper [cytosol] + H+ [cytosol] + Phosphate [cytosol] | several | 3.6.3.4 | k141_255_79 | -
Copper export via ATPase | ATP [cytosol] + Copper [cytosol] + H2O [cytosol] => ADP [cytosol] + Copper [extracellular space] + H+ [cytosol] + Phosphate [cytosol] | several | 3.6.3.4 | k141_255_79 | -
Magnesium transport via ABC system | ATP [cytosol] + H2O [cytosol] + Magnesium [extracellular space] => ADP [cytosol] + H+ [cytosol] + Magnesium [cytosol] + Phosphate [cytosol] | several | 3.6.3.2 | k141_114_368 or k141_253_82 | -
Magnesium transport in/out via permease (no H+) | Magnesium [cytosol] <=> Magnesium [extracellular space] | several | - | k141_114_368 | -
Manganese transport via ABC system | ATP [cytosol] + H2O [cytosol] + Manganese [extracellular space] => ADP [cytosol] + H+ [cytosol] + Manganese [cytosol] + Phosphate [cytosol] | several | 3.6.3.35 | k141_114_230 or k141_114_402 or k141_324_19 or (k141_114_231 and k141_114_232) | -
T0034b | ATP [cytosol] + H2O [cytosol] + Manganese [cytosol] => ADP [cytosol] + H+ [cytosol] + Manganese [extracellular space] + Phosphate [cytosol] | several | 3.6.3.35 | k141_114_230 | -
Manganese transport in via proton symport | H+ [extracellular space] + Manganese [extracellular space] => H+ [cytosol] + Manganese [cytosol] | several | - | k141_495_46 | -
Mn2t | 2 H+ [extracellular space] + Manganese [cytosol] => 2 H+ [cytosol] + Manganese [extracellular space] | several | - | k141_495_46 | -
Molybdate transport via ABC system | ATP [cytosol] + H2O [cytosol] + Molybdate [extracellular space] => ADP [cytosol] + H+ [cytosol] + Molybdate [cytosol] + Phosphate [cytosol] | several | 3.6.3.29 | k141_138_9 or k141_175_3 or k141_255_22 or (k141_448_258 and k141_448_42) | -
T06232b | ATP [cytosol] + H2O [cytosol] + Molybdate [cytosol] => ADP [cytosol] + H+ [cytosol] + Molybdate [extracellular space] + Phosphate [cytosol] | several | 3.6.3.29 | k141_448_258 and k141_448_42 | -
Nickel transport via ABC system | ATP [cytosol] + H2O [cytosol] + Nickel [extracellular space] => ADP [cytosol] + H+ [cytosol] + Nickel [cytosol] + Phosphate [cytosol] | several | 3.6.3.24 | k141_114_37 or k141_253_120 or (k141_114_11 and k141_114_12 and k141_114_14) or (k141_114_11 and k141_253_89 and k141_253_90) | -
Nickel transport in/out via permease(noH+) | Nickel [cytosol] <=> Nickel [extracellular space] | several | - | - | -
D-ribose transport via ABC system | ATP [cytosol] + H2O [cytosol] + D-Ribose [extracellular space] => ADP [cytosol] + H+ [cytosol] + Phosphate [cytosol] + D-Ribose [cytosol] | several | 3.6.3.17 | (k141_114_139 and k141_114_140) or (k141_114_139 and k141_114_141) or (k141_138_8 and k141_255_21) or (k141_114_138 and k141_114_139 and k141_114_140) or (k141_114_138 and k141_114_139 and k141_114_141) or (k141_272_23 and k141_448_385 and k141_495_35) or (k141_114_4 and k141_138_8 and k141_175_20 and k141_272_23) | -
D ribose transport out via ABC system | ATP [cytosol] + H2O [cytosol] + D-Ribose [cytosol] => ADP [cytosol] + H+ [cytosol] + Phosphate [cytosol] + D-Ribose [extracellular space] | several | - | k141_114_138 and k141_114_139 and k141_114_141 | -